One subsystem of AGORA2 Clostridium clostridioforme 90A3, a genome-scale metabolic model of Clostridium clostridioforme 90A3, version 2.01: 13 reactions and 22 genes.

1. Acetyl Coenzyme A C-Acetyltransferase, EC 2.3.1.9
   2 Acetyl-CoA ⇌ Acetoacetyl-CoA + CoA  (cytosol)
   Genes: (HMPREF1088_RS23755 or HMPREF1088_RS06545 or HMPREF1088_RS08245 or HMPREF1088_RS05795 or WP_002584618.1) or (HMPREF1088_RS05795 or WP_002588536.1 or HMPREF1088_RS06545 or HMPREF1088_RS08245 or WP_002584280.1 or HMPREF1088_RS23755)

2. 2-Aminomuconate Reductase, EC 1.5.1.-
   2-aminomuconate(2-) + H2O + H+ + NADPH → 2-oxoadipate(2-) + NADP+ + Ammonium  (cytosol)
   Genes: WP_002583630.1

3. anthranilate synthase, EC 4.1.3.27
   chorismate + L-glutamine → anthranilate + L-glutamate + H+ + Pyruvate  (cytosol)
   Genes: 999404.4.1056_2.peg or 999404.4.1057_1.peg

4. anthranilate phosphoribosyltransferase, EC 2.4.2.18
   anthranilate + 5-Phospho-alpha-D-ribose 1-diphosphate → Diphosphate + N-(5-Phospho-D-ribosyl)anthranilate  (cytosol)
   Genes: 999404.4.1055_5.peg

5. phosphoribosylanthranilate isomerase, EC 5.3.1.24
   N-(5-Phospho-D-ribosyl)anthranilate ⇌ 1-(2-Carboxyphenylamino)-1-deoxy-D-ribulose 5-phosphate  (cytosol)
   Genes: 999404.4.1053_6.peg

6. indole-3-glycerol-phosphate synthase, EC 4.1.1.48
   1-(2-Carboxyphenylamino)-1-deoxy-D-ribulose 5-phosphate + H+ → C-(3-Indolyl)-glycerol 3-phosphate + CO2 + H2O  (cytosol)
   Genes: 999404.4.1054_9.peg

7. tryptophan synthase (indoleglycerol phosphate), EC 4.2.1.20
   C-(3-Indolyl)-glycerol 3-phosphate + L-serine → Glyceraldehyde 3-phosphate + H2O + L-tryptophan  (cytosol)
   Genes: 999404.4.1051_10.peg or 999404.4.1052_11.peg

8. (1S,2R)-1-C-(indol-3-yl)glycerol 3-phosphate, EC 4.2.1.20
   C-(3-Indolyl)-glycerol 3-phosphate ⇌ Glyceraldehyde 3-phosphate + Indole  (cytosol)
   Genes: HMPREF1088_RS04720 and HMPREF1088_RS04725

9. tryptophan synthase (indole), EC 4.2.1.122, 4.2.1.20
   Indole + L-serine → H2O + L-tryptophan  (cytosol)
   Genes: HMPREF1088_RS04725 and HMPREF1088_RS04720

10. anthranilate synthase 2, EC 4.1.3.27
   chorismate + Ammonium → anthranilate + H2O + H+ + Pyruvate  (cytosol)
   Genes: HMPREF1088_RS04745 and HMPREF1088_RS04750

11. 5-(2-Formylethyl)-4,6-dihydroxypicolinate: NADP+ Oxidoreductase
   5-(beta-Formylethyl)-4,6-dihydroxypicolinate + H2O + NADP+ ⇌ 5-(beta-Carboxyethyl)-4,6-dihydroxypicolinate + 2 H+ + NADPH  (cytosol)
   Genes: HMPREF1088_RS13555 or WP_002583313.1

12. 5-(2-Formylethyl)-4,6-dihydroxypicolinate: NAD+ Oxidoreductase
   5-(beta-Formylethyl)-4,6-dihydroxypicolinate + H2O + NAD+ ⇌ 5-(beta-Carboxyethyl)-4,6-dihydroxypicolinate + 2 H+ + NADH  (cytosol)
   Genes: WP_002583313.1 or HMPREF1088_RS13555

13. Picolinic Acid Decarboxylase, EC 4.1.1.45
   cis,cis-2-amino-3-(3-oxoprop-1-enyl)but-2-enedioate + H+ → 2-aminomuconate 6-semialdehyde(1-) + CO2  (cytosol)
   Genes: WP_038260036.1

Subsystem: Tryptophan metabolism